# Nitrogen cycle - Pontibacillus sp. HMF3514
KEGG pathway pof01310
Organism: Pontibacillus sp. HMF3514 (Prokaryotes > Bacteria > Bacilli > Pontibacillus)
Projected from a reference pathway through KEGG orthologs, so not all of it need apply to this organism.
Class: Pathway map

This map is essentially the same as map00910 Nitrogen metabolism, but an emphasis here is how chemical compounds are transformed as a biogeochemical cycle and how different microorganisms are involved in specific transformation processes represented by KEGG module M numbers. They include: nitrogen fixation of converting atmospheric nitrogen to ammonia by diazotrophs, such as Rhizobium and Klebsiella, nitrification or oxidation of ammonia to nitrite and nitrate by denitrifying bacteria, such as Nitrosospira, denitrification or reduction of nitrate ultimately to molecular nitrogen by denitrifying bacteria, such as Pseudomonas, dissimilatory nitrate reduction from nitrate to ammonia by many bacteria including Enterobacteria, and annamox or anaerobic ammonium oxidation for conversion of nitrite and ammonium ion directly to molecular nitrogen by certain Planctomycetota. In the nitrogen cycle, eukaryotes are involved only in the energy-consuming assimilatory nitrate reduction. More details of organism groups responsible for each transformation step can be viewed from Taxonomy mapping.

Reactions:
  Nitrate => Nitrite. Nitrite + Acceptor + H2O <=> Nitrate + Reduced acceptor (R00798, EC 1.7.99.-). Catalysed by assimilatory nitrate reductase catalytic subunit: GS400_18195.
